Folate biosynthesis in Shigella boydii
Subsystem of Shigella boydii CDC 3083-94_GCF_000020185.1.seed (wupeng1998/PEAR), a genome-scale metabolic model of Shigella boydii. It holds 16 reactions and 13 genes.
The model file names no subsystems; reactions are grouped by the subsystem or pathway that their identifiers have in BiGG, VMH, KEGG or MetaCyc, so a group may be only a fragment of its pathway.

1. 2-amino-4-hydroxy-6-(D-erythro-1,2,3-trihydroxypropyl)-7,8-dihydropteridine glycolaldehyde-lyase (rxn02504_c0), EC 4.1.2.25
   Dihydroneopterin <=> Glycolaldehyde + 6-hydroxymethyl dihydropterin  (cytosol)
   Genes: WP_001469253.1

2. ATP:2-amino-4-hydroxy-6-hydroxymethyl-7,8-dihydropteridine 6'-pyrophosphotransferase (rxn02503_c0), EC 2.7.6.3
   ATP + 6-hydroxymethyl dihydropterin => AMP + H+ + 2-Amino-4-hydroxy-6-hydroxymethyl-7-8-dihydropteridinediphosphate  (cytosol)
   Genes: WP_000215134.1

3. 2-amino-4-hydroxy-6-hydroxymethyl-7,8-dihydropteridine-diphosphate:4-aminobenzoate 2-amino-4-hydroxydihydropteridine-6-methenyltransferase (rxn02201_c0), EC 2.5.1.15
   ABEE + 2-Amino-4-hydroxy-6-hydroxymethyl-7-8-dihydropteridinediphosphate => PPi + H+ + Dihydropteroate  (cytosol)
   Genes: WP_000215134.1 or WP_000764742.1

4. 2-amino-4-hydroxy-6-hydroxymethyl-7,8-dihydropteridine:4-aminobenzoate 2-amino-4-hydroxydihydropteridine-6-methenyltransferase (rxn02200_c0), EC 2.5.1.15
   ABEE + 6-hydroxymethyl dihydropterin <=> H2O + Dihydropteroate  (cytosol)
   Genes: WP_000215134.1 or WP_000764742.1

5. 7,8-dihydropteroate:L-glutamate ligase (ADP-forming) (rxn01603_c0), EC 6.3.2.12, 6.3.2.17
   ATP + L-Glutamate + Dihydropteroate => ADP + Phosphate + H+ + Dihydrofolate  (cytosol)
   Genes: WP_000584571.1 and WP_000584571.1

6. 5,6,7,8-tetrahydrobiopterin:NAD+ oxidoreductase (rxn01313_c0), EC 1.5.1.34, 1.6.99.7
   NADH + H+ + Dihydrobiopterin <=> NAD + Tetrahydrobiopterin  (cytosol)
   Genes: WP_000351459.1

7. 5,6,7,8-tetrahydrobiopterin:NADP+ oxidoreductase (rxn01314_c0), EC 1.5.1.34
   NADPH + H+ + Dihydrobiopterin <=> NADP + Tetrahydrobiopterin  (cytosol)
   Genes: WP_000351459.1

8. chorismate:L-glutamine aminotransferase (rxn01257_c0), EC 2.6.1.85
   L-Glutamine + Chorismate <=> L-Glutamate + ADC  (cytosol)
   Genes: WP_000855021.1 or WP_000601849.1

9. Tetrahydrofolate:L-glutamate gamma-ligase (ADP-forming) (rxn00689_c0), EC 6.3.2.17
   ATP + L-Glutamate + Tetrahydrofolate => ADP + Phosphate + H+ + THF-L-glutamate  (cytosol)
   Genes: WP_000584571.1

10. 4-amino-4-deoxychorismate pyruvate-lyase (rxn03841_c0), EC 4.1.3.38
   ADC => Pyruvate + H+ + ABEE  (cytosol)
   Genes: WP_000478672.1

11. GTP 8,9-hydrolase (rxn00302_c0), EC 3.5.4.16
   H2O + GTP => Formamidopyrimidine nucleoside triphosphate  (cytosol)
   Genes: WP_001139613.1

12. formamidopyrimidine nucleoside triphosphate amidohydrolase (rxn03419_c0), EC 3.5.4.16
   H2O + Formamidopyrimidine nucleoside triphosphate <=> Formate + H+ + 2,5-Diaminopyrimidine nucleoside triphosphate  (cytosol)
   Genes: WP_001139613.1

13. 2,5-Diaminopyrimidine nucleoside triphosphate mutase (rxn03421_c0), EC 3.5.4.16
   2,5-Diaminopyrimidine nucleoside triphosphate <=> 2,5-Diamino-6-(5'-triphosphoryl-3',4'-trihydroxy-2'-oxopentyl)- amino-4-oxopyrimidine  (cytosol)
   Genes: WP_024258678.1 or WP_001139613.1

14. 2-Amino-4-hydroxy-6-(erythro-1,2,3-trihydroxypropyl) dihydropteridine triphosphate hydrolase (rxn03174_c0), EC 3.5.4.16
   2,5-Diamino-6-(5'-triphosphoryl-3',4'-trihydroxy-2'-oxopentyl)- amino-4-oxopyrimidine => H2O + 7,8-Dihydroneopterin 3'-triphosphate  (cytosol)
   Genes: WP_000798871.1 or WP_001139613.1

15. Dihydroneopterin triphosphate pyrophosphatase (rxn03173_c0), EC 3.6.1.-, 3.6.1.67
   H2O + 7,8-Dihydroneopterin 3'-triphosphate => PPi + 2 H+ + Dihydroneopterin phosphate  (cytosol)
   Genes: WP_001300367.1

16. 7-aminomethyl-7-carbaguanine:NADP+ oxidoreductase (rxn07436_c0), EC 1.7.1.13
   2 NADP + Base Q <=> 2 NADPH + 3 H+ + 7-Cyano-7-deazaguanine  (cytosol)
   Genes: WP_000100420.1

Genes: WP_000215134.1, WP_000764742.1, WP_001469253.1, WP_001300367.1, WP_000798871.1, WP_001139613.1, WP_024258678.1, WP_000351459.1, WP_000478672.1, WP_000855021.1, WP_000601849.1, WP_000584571.1, WP_000100420.1